One subsystem of AGORA2 Lactobacillus plantarum IPLA88, a genome-scale metabolic model of Lactobacillus plantarum IPLA88, version 2.01: 6 reactions and 7 genes.
Reactions are grouped by the subsystem they have in other AGORA2 strains.

reaction | equation | compartment | EC | gene rule | PMID
glutamate racemase | D-Glutamate <-> L-glutamate | cytoplasm | 5.1.1.3 | 1328309.5.1617.peg | -
L-Alanine Transaminase | 2-Oxoglutarate + L-alanine <-> L-glutamate + Pyruvate | cytoplasm | 2.6.1.2 | - | -
ATP:L-glutamate 1-phosphotransferase | ATP + L-glutamate + proton <-> ADP + L-Glutamyl 1-phosphate | cytoplasm | - | L103_RS02340 or C7M33_RS09490 | -
Glutamine Synthetase | ATP + L-glutamate + Ammonium -> ADP + L-glutamine + proton + hydrogenphosphate | cytoplasm | 6.3.1.2 | 1328309.5.1115_18.peg | -
Glutamate Decarboxylase | L-glutamate + proton -> 4-Aminobutanoate + Carbon dioxide | cytoplasm | 4.1.1.15 | WP_016511496.1 or L103_RS08205 | -
glutamate dehydrogenase (NADP) | L-glutamate + Water + Nicotinamide adenine dinucleotide phosphate <-> 2-Oxoglutarate + proton + Nicotinamide adenine dinucleotide phosphate - reduced + Ammonium | cytoplasm | 1.4.1.4 | 1328309.5.774_8.peg | -

Genes: L103_RS02340, C7M33_RS09490, 1328309.5.1115_18.peg, WP_016511496.1, L103_RS08205, 1328309.5.774_8.peg, 1328309.5.1617.peg

Subsystem: Glutamate metabolism